One subsystem of E_coli_KTE31_388739.3_gf_def (MGXlab/DNNGIOR), a genome-scale metabolic model of an organism or community that the file does not name: 8 reactions.
The model file names no subsystems; reactions are grouped by the subsystem or pathway that their identifiers have in BiGG, VMH, KEGG or MetaCyc, so a group may be only a fragment of its pathway.

reaction | equation | compartment | EC | gene rule | PMID
4-Fumarylacetoacetate fumarylhydrola | H+ + Fumarate + Acetoacetate <-> Fumarylacetoacetate + H2O | cytosol | 3.7.1.2 | - | -
rxn02883 | 2,4-Dihydroxyhept-2-enedioate -> 2-Oxohept-3-enedioate + H2O | cytosol | 4.2.1.- | - | -
L-Tyrosine carboxy-lyase | H+ + L-Tyrosine -> Tyramine + CO2 | cytosol | 4.1.1.25, 4.1.1.28 | - | -
3,4-Dihydroxyphenylacetate:oxygen 2,3-oxidoreductase (decyclizing) | Homoprotocatechuate + O2 -> 5-Carboxymethyl-2-hydroxymuconic semialdehyde + H+ | cytosol | 1.13.11.15 | - | -
5-carboxymethyl-2-hydroxymuconic-semialdehyde:NAD+ oxidoreductase | 5-Carboxymethyl-2-hydroxymuconic semialdehyde + H2O + NAD -> 5-Carboxymethyl-2-hydroxymuconate + NADH + 2 H+ | cytosol | 1.1.1.312, 1.2.1.45, 1.2.1.60 | - | -
5-Carboxymethyl-2-hydroxymuconate | 5-Carboxymethyl-2-hydroxymuconate <-> 5-Carboxy-2-oxohept-3-enedioate | cytosol | 5.3.3.10 | - | -
3-Hydroxy-L-tyrosine carboxy-lyase | L-Dopa + H+ -> Dopamine + CO2 | cytosol | 4.1.1.25, 4.1.1.28 | - | -
Homogentisate:oxygen 1,2-oxidoreductase (decyclizing) | Homogentisate + O2 -> 4-Maleylacetoacetate + H+ | cytosol | 1.13.11.5 | - | -

Subsystem: Tyrosine metabolism